Saccharomyces cerevisiae-O-971.67342882049 (SandraCastilloPriego/CarveFungi): genome-scale metabolic model of Saccharomyces cerevisiae
File Saccharomyces cerevisiae-O-971.67342882049.sbml in the GitHub repository SandraCastilloPriego/CarveFungi.
Metabolic model of Saccharomyces cerevisiae-O. This model was reconstructed with CarveMe for Fungi.

The model has 1650 reactions, 1265 metabolites and 523 genes. Metabolites by compartment: cytosol 674, extracellular 271, mitochondrion 144, endoplasmic reticulum 75, peroxisome 66, nucleus 19, lipid particle 16.
The model file names no subsystems; reactions are grouped by the subsystem or pathway that their identifiers have in BiGG, VMH, KEGG or MetaCyc, so a group may be only a fragment of its pathway.

Subsystems (reactions, genes):
- Transport: 456, 9
- Exchange and demand reactions: 279, 0
- Reactions with no subsystem: 270, 118
- Purine metabolism: 57, 43
- Pyrimidine metabolism: 52, 23
- Glycine, serine and threonine metabolism: 25, 25
- Glycerophospholipid metabolism: 23, 12
- Glycolysis / Gluconeogenesis: 21, 39
- Cysteine and methionine metabolism: 20, 19
- Fatty acid biosynthesis: 19, 4
- Alanine, aspartate and glutamate metabolism: 19, 32
- Aminoacyl-tRNA biosynthesis: 19, 16
- One carbon pool by folate: 17, 9
- Phenylalanine, tyrosine and tryptophan biosynthesis: 15, 10
- Steroid biosynthesis: 14, 2
- Tryptophan metabolism: 14, 14
- Arginine and proline metabolism: 14, 15
- Nicotinate and nicotinamide metabolism: 14, 12
- Inositol phosphate metabolism: 14, 12
- Pentose phosphate pathway: 13, 19
- Sphingolipid metabolism: 12, 5
- Porphyrin and chlorophyll metabolism: 12, 9
- Fatty Acid Degradation: 11, 7
- Fructose and mannose metabolism: 11, 15
- Terpenoid backbone biosynthesis: 11, 7
- Pyruvate metabolism: 11, 8
- Glutathione metabolism: 11, 11
- Glycerolipid metabolism: 10, 10
- Histidine metabolism: 10, 14
- Folate biosynthesis: 10, 6
- Citrate cycle (TCA cycle): 9, 12
- Vitamin B6 metabolism: 9, 9
- Pantothenate and CoA biosynthesis: 8, 8
- Phenylalanine metabolism: 8, 14
- Valine, leucine and isoleucine biosynthesis: 7, 6
- Amino sugar and nucleotide sugar metabolism: 7, 13
- Galactose metabolism: 7, 6
- Pentose and glucuronate interconversions: 6, 7
- Glyoxylate and dicarboxylate metabolism: 6, 7
- Ubiquinone and other terpenoid-quinone biosynthesis: 6, 6
- Starch and sucrose metabolism: 6, 7
- Valine, leucine and isoleucine degradation: 6, 2
- Biosynthesis of unsaturated fatty acids: 5, 0
- Phenylpropanoid biosynthesis: 4, 1
- Tyrosine metabolism: 4, 5
- Lysine biosynthesis: 4, 3
- beta-Alanine metabolism: 3, 5
- Sulfur metabolism: 3, 3
- Carbon fixation in photosynthetic organisms: 3, 5
- Riboflavin metabolism: 3, 2
- Fatty acid elongation: 3, 0
- Streptomycin biosynthesis: 3, 3
- Nitrogen metabolism: 3, 2
- superpathway of ergosterol biosynthesis I: 2, 0
- Butanoate metabolism: 2, 2
- Taurine and hypotaurine metabolism: 2, 2
- Synthesis and degradation of ketone bodies: 2, 1
- ophiobolin F biosynthesis: 2, 0
- NAD/NADH phosphorylation and dephosphorylation: 2, 1
- Thiamine metabolism: 2, 2
- Ether lipid metabolism: 2, 1
- Cyanoamino acid metabolism: 2, 1
- (aminomethyl)phosphonate degradation: 2, 2
- pyruvate fermentation to acetoin III: 2, 3
- fatty acid elongation -- saturated: 2, 1
- superpathway of branched chain amino acid biosynthesis: 1, 1
- Retinol metabolism: 1, 0
- pyruvate fermentation to acetate and lactate I: 1, 4
- superpathway of cytosolic glycolysis (plants), pyruvate dehydrogenase and TCA cycle: 1, 3
- N-Glycan biosynthesis: 1, 0
- ubiquinol-6 bypass biosynthesis (eukaryotic): 1, 1
- L-tryptophan degradation VIII (to tryptophol): 1, 1
- Biotin metabolism: 1, 1
- sedoheptulose bisphosphate bypass: 1, 2
- inositol diphosphates biosynthesis: 1, 1
- tRNA splicing I: 1, 0
- firefly bioluminescence: 1, 1
- superpathway of chorismate metabolism: 1, 1
- pyruvate fermentation to ethanol II: 1, 3
- L-tryptophan degradation XI (mammalian, via kynurenine): 1, 0
- dehydro-D-arabinono-1,4-lactone biosynthesis: 1, 1
- superoxide radicals degradation: 1, 2
- Aminobenzoate degradation: 1, 6
- N6-L-threonylcarbamoyladenosine37-modified tRNA biosynthesis: 1, 1

Biomass reaction BIOMASS - artificial: 0.253 (1->3)-beta-D-glucan 1 g [cytosol] + 0.048 ash 1 g [cytosol] + 60 ATP(4-) [cytosol] + 0.01 chitin 1 g [cytosol] + 0.005 DNA 1 g [cytosol] + 0.1 glycogen 1 g [cytosol] + 60 water [cytosol] + 0.07 Mannan [cytosol] + 0.075 lipid [cytosol] + 0.36 protein [cytosol] + 0.058 RNA 1 g [cytosol] + 0.001 sterol [endoplasmic reticulum] + 0.015 Trehalose 1 g [cytosol] + 0.0001 ferricytochrome c [cytosol] + 0.0001 ferrocytochrome c [cytosol] + 0.0001 retinoate [cytosol] + 0.0001 thiamine(+) triphosphate(4-) [cytosol] + 0.0001 riboflavin(1-) [cytosol] + 0.0001 biotinate [cytosol] + 0.0001 ubiquinone-6 [mitochondrion] + 0.0001 coenzyme A(4-) [cytosol] + 0.0001 (6S)-5,6,7,8-tetrahydrofolate [cytosol] => 60 ADP(3-) [cytosol] + biomass 1 gDCW [cytosol] + 60 H+ [cytosol] + 60 hydrogenphosphate [cytosol]